A KEGG organism pathway
Organism: Mycobacterium tuberculosis CTRI-2 (Prokaryotes > Bacteria > Actinomycetota > Mycobacterium)
Genes are placed on KEGG's reference pathway by orthology. The organism may not use every step.

Reaction sequence 1
1) Cob(II)yrinate a,c diamide => Adenosyl cobyrinate a,c diamide. 2 ATP + 2 Cob(II)yrinate a,c diamide + [Reduced NADPH---hemoprotein reductase] <=> 2 Triphosphate + 2 Adenosyl cobyrinate a,c diamide + [Oxidized NADPH---hemoprotein reductase] (R12184, EC 2.5.1.17). Catalysed by cob(I)alamin adenosyltransferase: MTCTRI2_1347; cob(I)alamin adenosyltransferase: cobO (MTCTRI2_2906).
2) Adenosyl cobyrinate a,c diamide => Adenosyl cobyrinate hexaamide. Adenosyl cobyrinate a,c diamide + 4 L-Glutamine + 4 ATP + 4 H2O <=> Adenosyl cobyrinate hexaamide + 4 L-Glutamate + 4 Orthophosphate + 4 ADP (R05225, EC 6.3.5.10). Catalysed by adenosylcobyric acid synthase: cobQ1 (MTCTRI2_0260).
3) Adenosyl cobyrinate hexaamide => Adenosyl cobinamide. ATP + Adenosyl cobyrinate hexaamide + (R)-1-Aminopropan-2-ol <=> ADP + Orthophosphate + Adenosyl cobinamide (R07302, EC 6.3.1.10). Catalysed by adenosylcobinamide-phosphate synthase: cobD (MTCTRI2_2271).
4) Adenosyl cobinamide => Adenosyl cobinamide phosphate. Adenosyl cobinamide + ATP <=> Adenosyl cobinamide phosphate + ADP (R05221, EC 2.7.1.156). Catalysed by adenosylcobinamide kinase / adenosylcobinamide-phosphate guanylyltransferase: cobU (MTCTRI2_0259). Alternatively: Adenosyl cobinamide + GTP <=> Adenosyl cobinamide phosphate + GDP (R06558, EC 2.7.1.156). Catalysed by adenosylcobinamide kinase / adenosylcobinamide-phosphate guanylyltransferase: cobU.
Alternative to steps 3-4: Adenosyl cobyrinate hexaamide => Adenosyl cobinamide phosphate. Adenosyl cobyrinate hexaamide + D-1-Aminopropan-2-ol O-phosphate + ATP <=> Adenosyl cobinamide phosphate + ADP + Orthophosphate (R06529, EC 6.3.1.10). Catalysed by adenosylcobinamide-phosphate synthase: cobD.
5) Adenosyl cobinamide phosphate => Adenosine-GDP-cobinamide. Adenosyl cobinamide phosphate + GTP <=> Adenosine-GDP-cobinamide + Diphosphate (R05222, EC 2.7.7.62). Catalysed by adenosylcobinamide kinase / adenosylcobinamide-phosphate guanylyltransferase: cobU.
6) New starting compound: Dimethylbenzimidazole => N1-(5-Phospho-alpha-D-ribosyl)-5,6-dimethylbenzimidazole. Nicotinate D-ribonucleotide + Dimethylbenzimidazole <=> Nicotinate + N1-(5-Phospho-alpha-D-ribosyl)-5,6-dimethylbenzimidazole + H+ (R04148, EC 2.4.2.21). Catalysed by nicotinate-nucleotide--dimethylbenzimidazole phosphoribosyltransferase: cobT (MTCTRI2_2242).
7) N1-(5-Phospho-alpha-D-ribosyl)-5,6-dimethylbenzimidazole => alpha-Ribazole. N1-(5-Phospho-alpha-D-ribosyl)-5,6-dimethylbenzimidazole + H2O <=> alpha-Ribazole + Orthophosphate (R04594, EC 3.1.3.73). Catalysed by ribonuclease H / adenosylcobalamin/alpha-ribazole phosphatase: MTCTRI2_2264.
8) Adenosine-GDP-cobinamide + alpha-Ribazole => Cobamide coenzyme. Cobamide coenzyme + GMP <=> Adenosine-GDP-cobinamide + alpha-Ribazole (R05223, EC 2.7.8.26). Catalysed by adenosylcobinamide-GDP ribazoletransferase: cobS (MTCTRI2_2243).

Reaction sequence 2
1) L-Glutamyl-tRNA(Glu) => (S)-4-Amino-5-oxopentanoate. L-Glutamyl-tRNA(Glu) + NADPH + H+ <=> (S)-4-Amino-5-oxopentanoate + tRNA(Glu) + NADP+ (R04109, EC 1.2.1.70). Catalysed by glutamyl-tRNA reductase: hemA (MTCTRI2_0517).
2) (S)-4-Amino-5-oxopentanoate => 5-Aminolevulinate. 5-Aminolevulinate <=> (S)-4-Amino-5-oxopentanoate (R02272, EC 5.4.3.8). Catalysed by glutamate-1-semialdehyde 2,1-aminomutase: hemL (MTCTRI2_0532).
3) 5-Aminolevulinate => Porphobilinogen. 2 5-Aminolevulinate <=> Porphobilinogen + 2 H2O (R00036, EC 4.2.1.24). Catalysed by porphobilinogen synthase: hemB (MTCTRI2_0520).
4) Porphobilinogen => Hydroxymethylbilane. 4 Porphobilinogen + H2O <=> Hydroxymethylbilane + 4 Ammonia (R00084, EC 2.5.1.61). Catalysed by hydroxymethylbilane synthase: hemC (MTCTRI2_0518).
5) Hydroxymethylbilane => Uroporphyrinogen III. Hydroxymethylbilane <=> Uroporphyrinogen III + H2O (R03165, EC 4.2.1.75). Catalysed by uroporphyrinogen-III synthase: MTCTRI2_0265; uroporphyrinogen III methyltransferase / synthase: hemD (MTCTRI2_0519).
6) Uroporphyrinogen III => Coproporphyrinogen III. Uroporphyrinogen III <=> Coproporphyrinogen III + 4 CO2 (R03197, EC 4.1.1.37). Catalysed by uroporphyrinogen decarboxylase: hemE (MTCTRI2_2730).
7) Coproporphyrinogen III => Coproporphyrin III. Coproporphyrinogen III + 3 Oxygen <=> Coproporphyrin III + 3 Hydrogen peroxide (R04178, EC 1.3.3.15). Catalysed by protoporphyrinogen/coproporphyrinogen III oxidase: hemY (MTCTRI2_2729).
8) Coproporphyrin III => Fe-coproporphyrin III. Fe-coproporphyrin III + 2 H+ <=> Coproporphyrin III + Fe2+ (R11329, EC 4.99.1.9). Catalysed by protoporphyrin/coproporphyrin ferrochelatase: hemH (MTCTRI2_1523).
9) Fe-coproporphyrin III => Heme. Fe-coproporphyrin III + 2 Hydrogen peroxide <=> Heme + 2 CO2 + 4 H2O (R11522, EC 1.3.98.5). Catalysed by hydrogen peroxide-dependent heme synthase: MTCTRI2_2728.

Reaction sequence 3
1) L-Glutamyl-tRNA(Glu) => (S)-4-Amino-5-oxopentanoate. Reaction R04109 (hemA), as in step 1 of reaction sequence 2.
2) (S)-4-Amino-5-oxopentanoate => 5-Aminolevulinate. Reaction R02272 (hemL), as in step 2 of reaction sequence 2.
3) 5-Aminolevulinate => Porphobilinogen. Reaction R00036 (hemB), as in step 3 of reaction sequence 2.
4) Porphobilinogen => Hydroxymethylbilane. Reaction R00084 (hemC), as in step 4 of reaction sequence 2.
5) Hydroxymethylbilane => Uroporphyrinogen III. Reaction R03165 (MTCTRI2_0265, hemD), as in step 5 of reaction sequence 2.
6) Uroporphyrinogen III => Precorrin 2. 2 S-Adenosyl-L-methionine + Uroporphyrinogen III <=> 2 S-Adenosyl-L-homocysteine + Precorrin 2 (R03194, EC 2.1.1.107). Catalysed by uroporphyrin-III C-methyltransferase / precorrin-2 dehydrogenase / sirohydrochlorin ferrochelatase: cysG (MTCTRI2_2904); uroporphyrinogen III methyltransferase / synthase: hemD.
7) Precorrin 2 => Sirohydrochlorin. Precorrin 2 + NAD+ <=> Sirohydrochlorin + NADH + H+ (R03947, EC 1.3.1.76). Catalysed by uroporphyrin-III C-methyltransferase / precorrin-2 dehydrogenase / sirohydrochlorin ferrochelatase: cysG.
8) Sirohydrochlorin => Siroheme. Siroheme + 2 H+ <=> Fe2+ + Sirohydrochlorin (R02864, EC 4.99.1.4). Catalysed by uroporphyrin-III C-methyltransferase / precorrin-2 dehydrogenase / sirohydrochlorin ferrochelatase: cysG.

Reaction sequence 4 (genes listed for only part of it)
1) Uroporphyrinogen III => Precorrin 2. Reaction R03194 (cysG, hemD), as in step 6 of reaction sequence 3.
2) Precorrin 2 => Precorrin 3A. S-Adenosyl-L-methionine + Precorrin 2 <=> S-Adenosyl-L-homocysteine + Precorrin 3A + H+ (R03948, EC 2.1.1.130). Catalysed by precorrin-2 C20-methyltransferase / precorrin-3B C17-methyltransferase: cobI (MTCTRI2_2104).
3) Precorrin 3A => Precorrin 3B. Precorrin 3A + Oxygen + NADH + H+ <=> Precorrin 3B + NAD+ + H2O (R05217, EC 1.14.13.83). Catalysed by precorrin-3B synthase: cobG (MTCTRI2_2102).
4) Precorrin 3B => Precorrin 4. S-Adenosyl-L-methionine + Precorrin 3B <=> S-Adenosyl-L-homocysteine + Precorrin 4 (R05180, EC 2.1.1.131). Catalysed by precorrin-2 C20-methyltransferase / precorrin-3B C17-methyltransferase: cobI.
5) Precorrin 4 => Precorrin 5. S-Adenosyl-L-methionine + Precorrin 4 <=> S-Adenosyl-L-homocysteine + Precorrin 5 (R05181, EC 2.1.1.133). Catalysed by precorrin-4/cobalt-precorrin-4 C11-methyltransferase: cobM (MTCTRI2_2109).
6) Precorrin 5 => Precorrin 6X. Reaction R05219. No gene is listed for this step.
7) Precorrin 6X => Precorrin 6Y. Precorrin 6Y + NADP+ <=> Precorrin 6X + NADPH + H+ (R05150, EC 1.3.1.54). Catalysed by precorrin-6A/cobalt-precorrin-6A reductase: cobK (MTCTRI2_2108).
8) Precorrin 6Y => Precorrin 8X. 2 S-Adenosyl-L-methionine + Precorrin 6Y <=> 2 S-Adenosyl-L-homocysteine + Precorrin 8X + CO2 (R05149, EC 2.1.1.132). Catalysed by precorrin-6B C5,15-methyltransferase / cobalt-precorrin-6B C5,C15-methyltransferase: cobL (MTCTRI2_2110).
9) Precorrin 8X <=> Hydrogenobyrinate (R05177, EC 5.4.99.61). Catalysed by precorrin-8X/cobalt-precorrin-8 methylmutase: cobH (MTCTRI2_2103).
10) Hydrogenobyrinate => Hydrogenobyrinate a,c diamide. Hydrogenobyrinate + 2 L-Glutamine + 2 ATP + 2 H2O <=> Hydrogenobyrinate a,c diamide + 2 Orthophosphate + 2 L-Glutamate + 2 ADP (R05224, EC 6.3.5.9). Catalysed by cobyrinic acid a,c-diamide synthase: cobB (MTCTRI2_2905).
11) Hydrogenobyrinate a,c diamide => Cob(II)yrinate a,c diamide. Hydrogenobyrinate a,c diamide + Cobalt ion + ATP + H2O <=> Cob(II)yrinate a,c diamide + Orthophosphate + ADP + H+ (R05227, EC 6.6.1.2). Catalysed by cobaltochelatase CobN: cobN (MTCTRI2_2100).

Reaction sequence 5 (genes listed for only part of it)
1) L-Glutamate => L-Glutamyl-tRNA(Glu). tRNA(Glu) + L-Glutamate + ATP <=> L-Glutamyl-tRNA(Glu) + Diphosphate + AMP (R05578, EC 6.1.1.17). Catalysed by glutamyl-tRNA synthetase: gltX (MTCTRI2_3053).
2) L-Glutamyl-tRNA(Glu) => (S)-4-Amino-5-oxopentanoate. Reaction R04109 (hemA), as in step 1 of reaction sequence 2.
3) (S)-4-Amino-5-oxopentanoate => 5-Aminolevulinate. Reaction R02272 (hemL), as in step 2 of reaction sequence 2.
4) 5-Aminolevulinate => Porphobilinogen. Reaction R00036 (hemB), as in step 3 of reaction sequence 2.
5) Porphobilinogen => Hydroxymethylbilane. Reaction R00084 (hemC), as in step 4 of reaction sequence 2.
6) Hydroxymethylbilane => Uroporphyrinogen III. Reaction R03165 (MTCTRI2_0265, hemD), as in step 5 of reaction sequence 2.
7) Uroporphyrinogen III => Coproporphyrinogen III. Reaction R03197 (hemE), as in step 6 of reaction sequence 2.
8) Coproporphyrinogen III => Protoporphyrinogen IX. Reaction R03220 or R06895. No gene is listed for this step.
9) Protoporphyrinogen IX => Protoporphyrin. Protoporphyrinogen IX + 3 Oxygen <=> Protoporphyrin + 3 Hydrogen peroxide (R03222, EC 1.3.3.4). Catalysed by protoporphyrinogen/coproporphyrinogen III oxidase: hemY.
10) Protoporphyrin => Heme. Protoporphyrin + Fe2+ <=> Heme + 2 H+ (R00310, EC 4.98.1.1). Catalysed by protoporphyrin/coproporphyrin ferrochelatase: hemH.

Further reactions
Cobalt-sirohydrochlorin => Cobalt-factor III. Cobalt-sirohydrochlorin + S-Adenosyl-L-methionine <=> Cobalt-factor III + S-Adenosyl-L-homocysteine (R05808, EC 2.1.1.151). Catalysed by precorrin-2 C20-methyltransferase / precorrin-3B C17-methyltransferase: cobI.
Cobalt-precorrin 4 => Cobalt-precorrin 5A. Cobalt-precorrin 4 + S-Adenosyl-L-methionine <=> Cobalt-precorrin 5A + S-Adenosyl-L-homocysteine (R05810, EC 2.1.1.271). Catalysed by precorrin-4/cobalt-precorrin-4 C11-methyltransferase: cobM.
Cobalt-precorrin 6 => Cobalt-dihydro-precorrin 6. Cobalt-precorrin 6 + NADH + H+ <=> Cobalt-dihydro-precorrin 6 + NAD+ (R05812, EC 1.3.1.106). Catalysed by precorrin-6A/cobalt-precorrin-6A reductase: cobK.
Cobalt-dihydro-precorrin 6 => Cobalt-precorrin 7. Cobalt-dihydro-precorrin 6 + S-Adenosyl-L-methionine <=> Cobalt-precorrin 7 + S-Adenosyl-L-homocysteine + CO2 (R07774, EC 2.1.1.196). Catalysed by precorrin-6B C5,15-methyltransferase / cobalt-precorrin-6B C5,C15-methyltransferase: cobL.
Cobalt-precorrin 7 => Cobalt-precorrin 8. Cobalt-precorrin 7 + S-Adenosyl-L-methionine <=> Cobalt-precorrin 8 + S-Adenosyl-L-homocysteine (R07775, EC 2.1.1.289). Catalysed by precorrin-6B C5,15-methyltransferase / cobalt-precorrin-6B C5,C15-methyltransferase: cobL.
Cobalt-precorrin 8 <=> Cobyrinate (R05814, EC 5.4.99.60). Catalysed by precorrin-8X/cobalt-precorrin-8 methylmutase: cobH.
Cobyrinate => Cob(II)yrinate a,c diamide. Cobyrinate + 2 L-Glutamine + 2 ATP + 2 H2O <=> Cob(II)yrinate a,c diamide + 2 L-Glutamate + 2 ADP + 2 Orthophosphate (R05815, EC 6.3.5.11). Catalysed by cobyrinic acid a,c-diamide synthase: cobB.
Cob(I)yrinate a,c diamide => Adenosyl cobyrinate a,c diamide. Cob(I)yrinate a,c diamide + ATP <=> Adenosyl cobyrinate a,c diamide + Triphosphate (R05220, EC 2.5.1.17). Catalysed by cob(I)alamin adenosyltransferase: MTCTRI2_1347; cob(I)alamin adenosyltransferase: cobO.
Uroporphyrinogen I => Coproporphyrinogen I. Uroporphyrinogen I <=> Coproporphyrinogen I + 4 CO2 (R04972, EC 4.1.1.37). Catalysed by uroporphyrinogen decarboxylase: hemE.
Protoporphyrin => Magnesium protoporphyrin. ATP + Protoporphyrin + Magnesium cation + H2O <=> ADP + Orthophosphate + Magnesium protoporphyrin + 2 H+ (R03877, EC 6.6.1.1). Catalysed by magnesium chelatase subunit D: MTCTRI2_2907; magnesium chelatase subunit I: MTCTRI2_0981.
Fe2+ => Fe3+. Oxygen + 4 Fe2+ + 4 H+ <=> 4 Fe3+ + 2 H2O (R00078, EC 1.16.3.1). Catalysed by bacterioferritin: bfrA (MTCTRI2_1908); bacterioferritin B: bfrB (MTCTRI2_3920); multicopper oxidase: MTCTRI2_0869.
Biliverdin => Bilirubin. Bilirubin + Oxidised coenzyme F420-(gamma-Glu)n <=> Biliverdin + Reduced coenzyme F420-(gamma-Glu)n (R12481, EC 1.3.98.-). Catalysed by F420H(2)-dependent biliverdin reductase: MTCTRI2_2112.
Heme => Heme O. Heme + H2O + trans,trans-Farnesyl diphosphate <=> Heme O + Diphosphate (R07411, EC 2.5.1.141). Catalysed by heme o synthase: ctaB (MTCTRI2_1488).
Heme O => Heme A. Heme O + H2O + 2 Acceptor <=> Heme A + 2 Reduced acceptor (R07412, EC 1.17.99.9). Catalysed by heme a synthase: MTCTRI2_1493.
Cob(I)alamin => Cobamide coenzyme. ATP + Cob(I)alamin <=> Triphosphate + Cobamide coenzyme (R01492, EC 2.5.1.17). Catalysed by cob(I)alamin adenosyltransferase: MTCTRI2_1347; cob(I)alamin adenosyltransferase: cobO.
Cobinamide => Adenosyl cobinamide. ATP + Cobinamide <=> Triphosphate + Adenosyl cobinamide (R07268, EC 2.5.1.17). Catalysed by cob(I)alamin adenosyltransferase: MTCTRI2_1347; cob(I)alamin adenosyltransferase: cobO.

The pathway described above: Porphyrin metabolism - Mycobacterium tuberculosis CTRI-2
KEGG pathway mto00860
Class: Metabolism > Metabolism of cofactors and vitamins

Modules complete in this genome
Cobalamin biosynthesis, cobyrinate a,c-diamide => cobalamin (M00122)
Siroheme biosynthesis, glutamyl-tRNA => siroheme (M00846)
Heme biosynthesis, bacteria, glutamyl-tRNA => coproporphyrin III => heme (M00926)
